Organism: Mus musculus
Category: Metabolic

Summary:
A triglyceride (TG, triacylglycerol, TAG, or triacylglyceride) is an ester derived from glycerol and three fatty acids. Triglycerides are the main constituents of body fat in humans and other animals, as well as vegetable fat. They are also present in the blood to enable the bidirectional transference of adipose fat and blood glucose from the liver, and are a major component of human skin oils (Wikipedia). De novo biosynthesis of triglycerides is also known as the phosphatidic acid pathway, and it is mainly associated with the liver and adipose tissue. All membrane-localized enzymes are coloured dark green in the image. First, dihydroxyacetone phosphate (or glycerone phosphate) from glycolysis is used by the cytosolic enzyme glycerol-3-phosphate dehydrogenase [NAD(+)] to synthesize sn-glycerol 3-phosphate. Second, the mitochondrial outer membrane enzyme glycerol-3-phosphate acyltransferase esterifies an acyl-group to the sn-1 position of sn-glycerol 3-phosphate to form 1-acyl-sn-glycerol 3-phosphate (lysophosphatidic acid or LPA). The next three steps are localized to the endoplasmic reticulum membrane. The enzyme 1-acyl-sn-glycerol-3-phosphate acyltransferase converts LPA into phosphatidic acid (1,2-diacyl-sn-glycerol 3-phosphate) by esterifying an acyl-group to the sn-2 position of the glycerol backbone. Next, magnesium-dependent phosphatidate phosphatase catalyzes the conversion of phosphatidic acid into diacylglycerol. Last, the enzyme diacylglycerol O-acyltransferase synthesizes triacylglycerol from diacylglycerol and a fatty acyl-CoA.

Reactions and transport:
1. NADH + Dihydroxyacetone phosphate + Hydrogen Ion => NAD + Glycerol 3-phosphate; enzyme: Glycerol-3-phosphate dehydrogenase [NAD(+)], cytoplasmic (Gpd1)
2. Myristoleoyl-CoA + Glycerol 3-phosphate => Coenzyme A + LPA(14:1(9Z)/0:0); enzyme: Glycerol-3-phosphate acyltransferase 1, mitochondrial (Gpam)
3. Transport: LPA(14:1(9Z)/0:0) [Mitochondrial Outer Membrane] => LPA(14:1(9Z)/0:0) [Endoplasmic Reticulum Membrane]
4. Pentadecanoyl-CoA + LPA(14:1(9Z)/0:0) => Coenzyme A + PA(14:1(9Z)/15:0); enzyme: 1-acyl-sn-glycerol-3-phosphate acyltransferase beta (Agpat2)
5. Water + PA(14:1(9Z)/15:0) => DG(14:1(9Z)/15:0/0:0) + Phosphate; enzyme: Phosphatidate phosphatase LPIN1 (Lpin1)
6. Meadoyl-CoA + DG(14:1(9Z)/15:0/0:0) => Coenzyme A + TG(14:1(9Z)/15:0/20:3(5Z,8Z,11Z)); enzyme: Diacylglycerol O-acyltransferase 1 (Dgat1)

Linked pathways:
Glycolysis via Dihydroxyacetone phosphate

Proteins:
Diacylglycerol O-acyltransferase 1 (Dgat1, Q9Z2A7); Glycerol-3-phosphate acyltransferase 1, mitochondrial (Gpam, Q61586); Phosphatidate phosphatase LPIN1 (Lpin1, Q91ZP3); 1-acyl-sn-glycerol-3-phosphate acyltransferase beta (Agpat2, Q8K3K7); Glycerol-3-phosphate dehydrogenase [NAD(+)], cytoplasmic (Gpd1, P13707)

Metabolites:
Coenzyme A; DG(14:1(9Z)/15:0/0:0); Dihydroxyacetone phosphate; Glycerol 3-phosphate; Hydrogen Ion; LPA(14:1(9Z)/0:0); Meadoyl-CoA; Myristoleoyl-CoA; NAD; NADH; PA(14:1(9Z)/15:0); Pentadecanoyl-CoA; Phosphate; TG(14:1(9Z)/15:0/20:3(5Z,8Z,11Z)); Water

Pathway: De Novo Triacylglycerol Biosynthesis TG(14:1(9Z)/15:0/20:3(5Z,8Z,11Z)) (SMP0064378, PW065388)